One subsystem of Path2Models BMID000000141983, a genome-scale metabolic model of Shewanella sp. (strain MR-7): 2 reactions and 4 genes.
The model assigns no subsystems; reactions are grouped by the KEGG pathway of their KEGG reaction, so a group may be only a fragment of its pathway. Arrows are two-way because the pipeline did not curate directions.

1. (S)-3-hydroxyacyl-CoA:NAD+ oxidoreductase, EC 1.1.1.157, 1.1.1.35
   H(+) + NADH(2-) + 3-oxoadipyl-CoA(5-) ⇌ 3-hydroxyadipyl-CoA + NAD(+)  (intracellular)
   Genes: Shewmr7_0016 or Shewmr7_1473 or MetaCyc_GHW6_16_MONOMER or MetaCyc_GHW6_1542_MONOMER

2. (3S)-3-hydroxyacyl-CoA hydro-lyase, EC 4.2.1.17
   H2O + 2,3-didehydroadipoyl-CoA ⇌ 3-hydroxyadipyl-CoA  (intracellular)
   Genes: Shewmr7_0016 or Shewmr7_1473

Subsystem: Caprolactam degradation